326523.5 (emmamglass/ProbioticsAndWomensHealth): Fatty acid elongation
Organism: Neisseria zoodegmatis
7 reactions and 1 gene.
The model file names no subsystems; reactions are grouped by the subsystem or pathway that their identifiers have in BiGG, VMH, KEGG or MetaCyc, so a group may be only a fragment of its pathway.
Gene identifiers with a prefix, such as dex:HWD60_13890, appear to be sequence matches in KEGG and can belong to other species.

reaction | equation | compartment | EC | gene rule | PMID
Enoyl-Coa Hydratase (C8:0) | (S)-Hydroxyoctanoyl-CoA ⇌ (2E)-Octenoyl-CoA + H2O | cytosol | 4.2.1.17, 4.2.1.74 | dex:HWD60_13890 | -
Enoyl-Coa Hydratase (C6:0) | (S)-Hydroxyhexanoyl-CoA ⇌ (2E)-Hexenoyl-CoA + H2O | cytosol | 4.2.1.-, 4.2.1.17, 4.2.1.74 | dex:HWD60_13890 | -
Enoyl-Coa Hydratase (C14:0) | (S)-3-Hydroxytetradecanoyl-CoA ⇌ (2E)-Tetradecenoyl-CoA + H2O | cytosol | 4.2.1.17, 4.2.1.74 | dex:HWD60_13890 | -
Enoyl-Coa Hydratase (C12:0) | (S)-3-Hydroxydodecanoyl-CoA ⇌ (2E)-Dodecenoyl-CoA + H2O | cytosol | 4.2.1.17, 4.2.1.74 | dex:HWD60_13890 | -
Enoyl-Coa Hydratase (C10:0) | (S)-Hydroxydecanoyl-CoA ⇌ (2E)-Decenoyl-CoA + H2O | cytosol | 4.2.1.17, 4.2.1.74 | dex:HWD60_13890 | -
(3S)-3-Hydroxyacyl-CoA hydro-lyase | (S)-3-Hydroxyacyl-CoA ⇌ trans-2-Enoyl-CoA + H2O | cytosol | 4.2.1.-, 4.2.1.134, 4.2.1.17 | dex:HWD60_13890 | -
Enoyl-Coa Hydratase (C16:0) | (S)-3-Hydroxyhexadecanoyl-CoA ⇌ (2E)-Hexadecenoyl-CoA + H2O | cytosol | 4.2.1.17, 4.2.1.74 | dex:HWD60_13890 | -